One subsystem of AGORA2 Aeromonas hydrophila 187, a genome-scale metabolic model of Aeromonas hydrophila 187, version 2.01: 9 reactions and 10 genes.

- Fe2+ + Protoporphyrin => 2 H+ + Protoheme in the cytosol. Ferrochelatase, Cytosol, encoded by F880_RS0101970.
- Farnesyl diphosphate + H2O + Protoheme => Heme O + Diphosphate in the cytosol. Heme O synthase (EC 2.5.1.-), encoded by F880_RS0117525.
- L-Glutamate 1-semialdehyde <=> 5-Amino-4-oxopentanoate in the cytosol. glutamate-1-semialdehyde aminotransferase (EC 5.4.3.8), encoded by F880_RS0103265.
- 2 5-Amino-4-oxopentanoate => 2 H2O + H+ + Porphobilinogen in the cytosol. Porphobilinogen Synthase (EC 4.2.1.24), encoded by F880_RS0117880.
- H2O + 4 Porphobilinogen => Hydroxymethylbilane + 4 Ammonium in the cytosol. Hydroxymethylbilane Synthase (EC 2.5.1.61, 4.3.1.8), encoded by F880_RS0121350.
- Hydroxymethylbilane => H2O + Uroporphyrinogen III in the cytosol. Uroporphyrinogen-Iii Synthase (EC 4.2.1.75), encoded by F880_RS0121345 or (WP_017782861.1 or F880_RS0114510).
- 4 H+ + Uroporphyrinogen III => 4 CO2 + Coproporphyrinogen III in the cytosol. Uroporphyrinogen Decarboxylase (Uroporphyrinogen Iii) (EC 4.1.1.37), encoded by F880_RS0110675.
- Coproporphyrinogen III + 2 H+ + O2 => 2 CO2 + 2 H2O + Protoporphyrinogen IX in the cytosol. Coproporphyrinogen Oxidase (O2 Required) (EC 1.3.3.3), encoded by F880_RS0118300.
- UroporphyrinogenI + 4 H+ => 4 CO2 + Coproporphyrinogen I in the cytosol. uroporphyrinogen decarboxylase (uroporphyrinogen I) (EC 4.1.1.37), encoded by F880_RS0110675.

Genes: F880_RS0118300, F880_RS0101970, F880_RS0103265, F880_RS0117525, F880_RS0121350, F880_RS0117880, F880_RS0121345, WP_017782861.1, F880_RS0114510, F880_RS0110675

Subsystem: Heme synthesis